One subsystem of AGORA 1.03 Bacteroides sp. 4_1_36, a genome-scale metabolic model of Bacteroides sp. 4_1_36: 19 reactions and 19 genes.

- N(2)-acetyl-L-ornithine + Carbamoyl phosphate -> N-Acetyl-L-citrulline + phosphate in the cytosol. N-acetylornithine carbamoyltransferase, encoded by 457393.3.peg.845.
- N(2)-acetyl-L-ornithine + 2-Oxoglutarate <-> 2-acetamido-5-oxopentanoate + L-glutamate(1-) in the cytosol. acetylornithine transaminase (EC 2.6.1.11), encoded by 457393.3.peg.865.
- ATP + L-glutamate(1-) -> ADP + L-Glutamate 5-phosphate in the cytosol. glutamate 5-kinase (EC 2.7.2.11), encoded by 457393.3.peg.847.
- L-Glutamate 5-phosphate + H+ + NADPH <-> L-Glutamate 5-semialdehyde + NADP+ + phosphate in the cytosol. Glutamate-5-semialdehyde dehydrogenase, reversible, encoded by 457393.3.peg.846.
- N(2)-acetyl-L-ornithine + L-glutamate(1-) <-> N-acetyl-L-glutamate(2-) + Ornithine in the cytosol. ornithine transacetylase (EC 2.3.1.35), encoded by 457393.3.peg.736.
- N-acetyl-L-glutamate(2-) + ATP -> N-acetyl-L-gamma-glutamyl phosphate(3-) + ADP in the cytosol. acetylglutamate kinase (EC 2.7.2.8), encoded by 457393.3.peg.59.
- Ornithine + Succinate -> H2O + N2-Succinyl-L-ornithine in the cytosol. putative succinylornthine synthesis (hypothetical reaction), no gene assigned.
- Carbamoyl phosphate + N2-Succinyl-L-ornithine -> phosphate + N-succinyl-L-citrulline in the cytosol. N-succinyl-L-ornithine transcarbamylase, no gene assigned.
- H2O + N-succinyl-L-citrulline -> L-citrulline + H+ + Succinate in the cytosol. N-succinyl-L-citrulline desuccinylase (spontaneous), no gene assigned.
- L-argininium(1+) + H+ -> agmatinium(2+) + CO2 in the cytosol. arginine decarboxylase (EC 4.1.1.19), encoded by 457393.3.peg.60.
- agmatinium(2+) + H2O -> N-Carbamoylputrescine + Ammonium in the cytosol. Agmantine deiminase, encoded by 457393.3.peg.2425.
- H2O + 2 H+ + N-Carbamoylputrescine -> CO2 + Ammonium + Putrescine in the cytosol. N-Carbamoylputrescine amidase, encoded by 457393.3.peg.2426.
- 2-Oxoglutarate + erythro-4-hydroxy-L-glutamate(1-) -> 4-hydroxy-2-oxoglutarate(2-) + L-glutamate(1-) in the cytosol. L-Erythro-4-Hydroxyglutamate:2-Oxoglutarate Aminotransferase (EC 2.6.1.23), encoded by 457393.3.peg.1365 or 457393.3.peg.1434 or 457393.3.peg.2113 or 457393.3.peg.2820 or 457393.3.peg.953.
- 4-hydroxy-2-oxoglutarate(2-) <-> glyoxylate + pyruvate in the cytosol. 2-dehydro-3-deoxy-phosphogluconate aldolase (EC 4.1.3.16, 4.1.3.42), encoded by 457393.3.peg.2253.
- 5-Methylthioadenosine + H2O -> 5-Methylthio-D-ribose + Adenine in the cytosol. methylthioadenosine nucleosidase (EC 3.2.2.16, 3.2.2.9), encoded by 457393.3.peg.1762 or 457393.3.peg.593.
- NADP+ + L-proline <-> 1-Pyrroline-5-carboxylate + 2 H+ + NADPH in the cytosol. L-ProlineNADP+ 5-oxidoreductase, encoded by 457393.3.peg.864.
- NAD+ + L-proline -> 1-Pyrroline-5-carboxylate + 2 H+ + NADH in the cytosol. L-ProlineNAD+ 5-Oxidoreductase (EC 1.5.1.2, 1.5.99.8), encoded by 457393.3.peg.864.
- Acetyl-CoA + Spermidine -> N(1)-acetylspermidinium(2+) + CoA + H+ in the cytosol. Spermidine acetyltransferase (EC 2.3.1.57), encoded by 457393.3.peg.1430.
- Acetyl-CoA + Spermidine -> CoA + H+ + N(8)-acetylspermidinium(2+) in the cytosol. Spermidine acetyltransferase (N8) (EC 2.3.1.57, 2.6.1.29), encoded by 457393.3.peg.1430.

Subsystem: Arginine and proline metabolism